gapseq_com (YunliEricHsieh/IMIC): aerobic respiration I (cytochrome c)
Organism: an organism or community that the file does not name
15 reactions and 25 genes.
The model file names no subsystems; reactions are grouped by the subsystem or pathway that their identifiers have in BiGG, VMH, KEGG or MetaCyc, so a group may be only a fragment of its pathway.

reaction | equation | compartment | EC | gene rule | PMID
MNXR142492_c8: ubiquinol---cytochrome-c reductase | Ubiquinol-8-e0 [extracellular space] + 2 Cytochrome c3+-e0 [extracellular space] => 2 H+-c0 [c 8] + Ubiquinone-8-e0 [extracellular space] + 2 Cytochrome c2+-e0 [extracellular space] | several | - | HLX50_04295 or HLX50_08245 | -
MNXR151780_c8: Ferrocytochrome-c:oxygen oxidoreductase | 4 H+-c0 + 4 Cytochrome c2+-c0 + O2-c0 => 2 H2O-c0 + 4 Cytochrome c3+-c0 | c 8 | - | HLX50_05370 | -
MNXR152585_c8: Ubiquinol:ferricytochrome-c oxidoreductase | QH2-c0 + 2 Cytochrome c3+-c0 => 2 H+-c0 + Q-c0 + 2 Cytochrome c2+-c0 | c 8 | - | HLX50_09600 or HLX50_20965 | -
MNXR135020_c8: quinone reductase | H+-c0 + NADH-c0 + Menaquinone 7-c0 => NAD-c0 + mql7-c0 | c 8 | - | HLX50_09770 or HLX50_23190 | -
MNXR142367_c8: cytochrome-c reductase (menaquinol 7: 3 protons) | H+-c0 [c 8] + mql7-c0 [c 8] + 2 Cytochrome c3+-c0 [c 8] => Menaquinone 7-c0 [c 8] + 2 Cytochrome c2+-c0 [c 8] + 3 H+-e0 [extracellular space] | several | - | HLX50_07270 | -
MNXR142367_c8_r: cytochrome-c reductase (menaquinol 7: 3 protons) | Menaquinone 7-c0 [c 8] + 2 Cytochrome c2+-c0 [c 8] + 3 H+-e0 [extracellular space] => H+-c0 [c 8] + mql7-c0 [c 8] + 2 Cytochrome c3+-c0 [c 8] | several | - | HLX50_15100 or HLX50_22625 | -
MNXR101876_c8: quinone reductase | H+-c0 + NADH-c0 + 2-Demethylmenaquinone 8-c0 => 2-Demethylmenaquinol 8-c0 + NAD-c0 | c 8 | - | HLX50_08820 | -
MNXR99639_c8: fumarate reductase | 2-Demethylmenaquinol 8-c0 + Fumarate-c0 => 2-Demethylmenaquinone 8-c0 + Succinate-c0 | c 8 | - | HLX50_21105 or HLX50_22315 | -
MNXR99641_c8: fumarate reductase complex (i.e. FRD, involved in anaerobic respiration, repressed in aerobic respiration) | Ubiquinone-8-c0 + Succinate-c0 => Ubiquinol-8-c0 + Fumarate-c0 | c 8 | - | HLX50_19445 | -
MNXR99637_c8: fumarate reductase | Menaquinol 8-c0 + Fumarate-c0 => Succinate-c0 + Menaquinone 8-c0 | c 8 | - | HLX50_21105 or HLX50_22315 | -
MNXR146489_c8: Succinic dehydrogenase | Succinate-c0 + Ubiquinone-6-c0 => Ubiquinol-6-c0 + Fumarate-c0 | c 8 | - | HLX50_05355 or HLX50_09775 or HLX50_10420 or HLX50_18945 or HLX50_19225 | -
MNXR137659_c8: succinate dehydrogenase (menaquinol 7:0 proton) | Fumarate-c0 [c 8] + mql7-e0 [extracellular space] => Succinate-c0 [c 8] + Menaquinone 7-e0 [extracellular space] | several | - | HLX50_02025 | -
MNXR137659_c8_r: succinate dehydrogenase (menaquinol 7:0 proton) | Succinate-c0 [c 8] + Menaquinone 7-e0 [extracellular space] => Fumarate-c0 [c 8] + mql7-e0 [extracellular space] | several | - | HLX50_09540 or HLX50_09810 | -
MNXR137660_c8: succinate dehydrogenase (methylmenaquinol 7: 0proton) | Fumarate-c0 [c 8] + methymenaquinol 7-e0 [extracellular space] => Succinate-c0 [c 8] + methylmenaquinone 7-e0 [extracellular space] | several | - | HLX50_02140 or HLX50_04245 or HLX50_08315 | -
MNXR142538_c8: cytochrome-c reductase (ubiquinol8: 4 protons translocated) | Ubiquinol-8-c0 [c 8] + 2 Cytochrome c3+-c0 [c 8] => Ubiquinone-8-c0 [c 8] + 2 Cytochrome c2+-c0 [c 8] + 2 H+-e0 [extracellular space] | several | - | HLX50_02025 | -

Genes: HLX50_05370, HLX50_09770, HLX50_23190, HLX50_09600, HLX50_20965, HLX50_21105, HLX50_22315, HLX50_08820, HLX50_19445, HLX50_05355, HLX50_09775, HLX50_10420, HLX50_18945, HLX50_19225, HLX50_07270, HLX50_04295, HLX50_08245, HLX50_02025, HLX50_02140, HLX50_04245, HLX50_08315, HLX50_15100, HLX50_22625, HLX50_09540, HLX50_09810